Pathway: Caprolactam degradation - Rhodococcus sp. RDE2
KEGG pathway rhrd00930
Organism: Rhodococcus sp. RDE2 (Prokaryotes > Bacteria > Actinomycetota > Rhodococcus)
Genes are placed on KEGG's reference pathway by orthology. The organism may not use every step.
Only part of this genome's gene assignments is listed here.
Class: Metabolism > Xenobiotics biodegradation and metabolism

## Reactions
Adipyl-CoA => 5-Carboxy-2-pentenoyl-CoA. Adipyl-CoA + FAD <=> 5-Carboxy-2-pentenoyl-CoA + FADH2 (R06943, EC 1.3.99.-). Catalysed by acyl-CoA dehydrogenase: RDE2_48530.
5-Carboxy-2-pentenoyl-CoA => (3S)-3-Hydroxyadipyl-CoA. 5-Carboxy-2-pentenoyl-CoA + H2O <=> (3S)-3-Hydroxyadipyl-CoA (R06942, EC 4.2.1.17). Catalysed by enoyl-CoA hydratase: RDE2_16920, paaG_3 (RDE2_32090); 3-hydroxyacyl-CoA dehydrogenase / enoyl-CoA hydratase / 3-hydroxybutyryl-CoA epimerase: RDE2_03260.
(3S)-3-Hydroxyadipyl-CoA => 3-Oxoadipyl-CoA. (3S)-3-Hydroxyadipyl-CoA + NAD+ <=> 3-Oxoadipyl-CoA + NADH + H+ (R06941, EC 1.1.1.35). Catalysed by 3-hydroxyacyl-CoA dehydrogenase / enoyl-CoA hydratase / 3-hydroxybutyryl-CoA epimerase: RDE2_03260.
